Propanoate metabolism - Streptomyces sp. TN58
KEGG pathway sttn00640
Organism: Streptomyces sp. TN58 (Prokaryotes > Bacteria > Actinomycetota > Streptomyces)
Projected from a reference pathway through KEGG orthologs, so not all of it need apply to this organism.
Class: Metabolism > Carbohydrate metabolism

Propanoyl-CoA metabolism, propanoyl-CoA => succinyl-CoA (module M00741, complete in this genome):
Step 1: Propanoyl-CoA => (S)-Methylmalonyl-CoA. ATP + Propanoyl-CoA + HCO3- <=> ADP + Orthophosphate + (S)-Methylmalonyl-CoA (R01859, EC 6.4.1.3). Catalysed by acetyl-CoA/propionyl-CoA/long-chain acyl-CoA carboxylase, biotin carboxylase, biotin carboxyl carrier protein: BSL84_20850; propionyl-CoA/long-chain acyl-CoA carboxylase carboxyl transferase subunit: BSL84_20975; acyl-CoA carboxylase epsilon subunit: BSL84_20970.
Step 2: (S)-Methylmalonyl-CoA <=> (R)-Methylmalonyl-CoA. (R)-Methylmalonyl-CoA <=> (S)-Methylmalonyl-CoA (R02765, EC 5.1.99.1). Catalysed by methylmalonyl-CoA/ethylmalonyl-CoA epimerase: BSL84_23085.
Step 3: (R)-Methylmalonyl-CoA <=> Succinyl-CoA (R00833, EC 5.4.99.2). Catalysed by methylmalonyl-CoA mutase: BSL84_25675, BSL84_25680; methylmalonyl-CoA mutase, N-terminal domain: BSL84_20645.

Further reactions:
* Propenoyl-CoA <=> 3-Hydroxypropionyl-CoA. 3-Hydroxypropionyl-CoA <=> Propenoyl-CoA + H2O (R03045, EC 4.2.1.17). Catalysed by enoyl-CoA hydratase: BSL84_23375; 3-hydroxyacyl-CoA dehydrogenase / enoyl-CoA hydratase / 3-hydroxybutyryl-CoA epimerase: BSL84_28315.
* 3-Oxopropanoate => Acetyl-CoA. 3-Oxopropanoate + CoA + NAD+ <=> Acetyl-CoA + CO2 + NADH + H+ (R00705, EC 1.2.1.18, 1.2.1.27). Catalysed by malonate-semialdehyde dehydrogenase (acetylating) / methylmalonate-semialdehyde dehydrogenase: BSL84_11785.
* 3-Oxopropanoate => Acetyl-CoA. 3-Oxopropanoate + CoA + NADP+ <=> Acetyl-CoA + CO2 + NADPH + H+ (R00706, EC 1.2.1.18). Catalysed by malonate-semialdehyde dehydrogenase (acetylating) / methylmalonate-semialdehyde dehydrogenase: BSL84_11785.
* (Z)-But-2-ene-1,2,3-tricarboxylate <=> (2S,3R)-3-Hydroxybutane-1,2,3-tricarboxylate. (2S,3R)-3-Hydroxybutane-1,2,3-tricarboxylate <=> (Z)-But-2-ene-1,2,3-tricarboxylate + H2O (R04425, EC 4.2.1.99). Catalysed by aconitate hydratase A / 2-methylisocitrate dehydratase: BSL84_26055.
* Propanoyl-CoA <=> Propionyladenylate. Propionyladenylate + CoA <=> AMP + Propanoyl-CoA (R00926, EC 6.2.1.1). Catalysed by acetyl-CoA synthetase: BSL84_16570, BSL84_26965.
* Propionyladenylate <=> Propanoate. ATP + Propanoate <=> Diphosphate + Propionyladenylate (R01354, EC 6.2.1.1). Catalysed by acetyl-CoA synthetase: BSL84_16570, BSL84_26965.
* Propanoate <=> Propanoyl-CoA. ATP + Propanoate + CoA <=> ADP + Orthophosphate + Propanoyl-CoA (R00920, EC 6.2.1.13). Catalysed by acetate---CoA ligase (ADP-forming): BSL84_14465.
* Propanoyl phosphate <=> Propanoyl-CoA. Propanoyl-CoA + Orthophosphate <=> Propanoyl phosphate + CoA (R00921, EC 2.3.1.8). Catalysed by phosphate acetyltransferase: BSL84_23215.
* Thiamin diphosphate + 2-Oxobutanoate => 2-(alpha-Hydroxypropyl)thiamine diphosphate. 2-Oxobutanoate + Thiamin diphosphate <=> 2-(alpha-Hydroxypropyl)thiamine diphosphate + CO2 (R10996, EC 1.2.4.4). Catalysed by 2-oxoisovalerate dehydrogenase E1 component subunit alpha: BSL84_17495, BSL84_17570; 2-oxoisovalerate dehydrogenase E1 component subunit beta: BSL84_17490, BSL84_17565.
* 2-(alpha-Hydroxypropyl)thiamine diphosphate + Enzyme N6-(lipoyl)lysine <=> Enzyme N6-(S-propyldihydrolipoyl)lysine + Thiamin diphosphate (R10997, EC 1.2.4.4). Catalysed by 2-oxoisovalerate dehydrogenase E1 component subunit alpha: BSL84_17495, BSL84_17570; 2-oxoisovalerate dehydrogenase E1 component subunit beta: BSL84_17490, BSL84_17565.
* Enzyme N6-(S-propyldihydrolipoyl)lysine => Enzyme N6-(dihydrolipoyl)lysine + Propanoyl-CoA. Propanoyl-CoA + Enzyme N6-(dihydrolipoyl)lysine <=> CoA + Enzyme N6-(S-propyldihydrolipoyl)lysine (R10998, EC 2.3.1.168). Catalysed by 2-oxoisovalerate dehydrogenase E2 component (dihydrolipoyl transacylase): BSL84_17485, BSL84_17560.
* Enzyme N6-(dihydrolipoyl)lysine => Enzyme N6-(lipoyl)lysine. Enzyme N6-(dihydrolipoyl)lysine + NAD+ <=> Enzyme N6-(lipoyl)lysine + NADH + H+ (R07618, EC 1.8.1.4). Catalysed by dihydrolipoyl dehydrogenase: BSL84_09605, BSL84_26360.
* Propanoate <=> Propanoyl phosphate. ATP + Propanoate <=> ADP + Propanoyl phosphate (R01353, EC 2.7.2.1). Catalysed by acetate kinase: BSL84_23210.
* beta-Alanine <=> 3-Oxopropanoate. beta-Alanine + 2-Oxoglutarate <=> 3-Oxopropanoate + L-Glutamate (R00908, EC 2.6.1.19). Catalysed by 4-aminobutyrate aminotransferase: BSL84_27320; 4-aminobutyrate aminotransferase / (S)-3-amino-2-methylpropionate transaminase / 5-aminovalerate transaminase: BSL84_24330.
* Acetyl-CoA => Malonyl-CoA. ATP + Acetyl-CoA + HCO3- <=> ADP + Orthophosphate + Malonyl-CoA (R00742, EC 6.4.1.2). Catalysed by acetyl-CoA/propionyl-CoA/long-chain acyl-CoA carboxylase, biotin carboxylase, biotin carboxyl carrier protein: BSL84_20850.
* (S)-Methylmalonate semialdehyde => Propanoyl-CoA. (S)-Methylmalonate semialdehyde + CoA + NAD+ <=> Propanoyl-CoA + CO2 + NADH + H+ (R00935, EC 1.2.1.27). Catalysed by malonate-semialdehyde dehydrogenase (acetylating) / methylmalonate-semialdehyde dehydrogenase: BSL84_11785.
* Succinate <=> Succinyl-CoA. ATP + Succinate + CoA <=> ADP + Orthophosphate + Succinyl-CoA (R00405, EC 6.2.1.5). Catalysed by succinyl-CoA synthetase alpha subunit: BSL84_20450; succinyl-CoA synthetase beta subunit: BSL84_20445.

Modules complete in this genome:
* Propanoyl-CoA metabolism, propanoyl-CoA => succinyl-CoA (M00741)
